Cardiolipin Biosynthesis CL(18:4(6Z,9Z,12Z,15Z)/14:0/20:5(5Z,8Z,11Z,14Z,17Z)/18:2(9Z,12Z)) (SMP0659529)

Organism: Rattus norvegicus
Category: Metabolite Pathway / Metabolic

Description:
Cardiolipin (CL) is an important component of the inner mitochondrial membrane where it constitutes about 20% of the total lipid composition. It is essential for the optimal function of numerous enzymes that are involved in mitochondrial energy metabolism (Wikipedia). Cardiolipin biosynthesis occurs mainly in the mitochondria, but there also exists an alternative synthesis route for CDP-diacylglycerol that takes place in the endoplasmic reticulum. This second route may supplement this pathway. All membrane-localized enzymes are coloured dark green in the image. First, dihydroxyacetone phosphate (or glycerone phosphate) from glycolysis is used by the cytosolic enzyme glycerol-3-phosphate dehydrogenase [NAD(+)] to synthesize sn-glycerol 3-phosphate. Second, the mitochondrial outer membrane enzyme glycerol-3-phosphate acyltransferase esterifies an acyl-group to the sn-1 position of sn-glycerol 3-phosphate to form 1-acyl-sn-glycerol 3-phosphate (lysophosphatidic acid or LPA). Third, the enzyme 1-acyl-sn-glycerol-3-phosphate acyltransferase converts LPA into phosphatidic acid (PA or 1,2-diacyl-sn-glycerol 3-phosphate) by esterifying an acyl-group to the sn-2 position of the glycerol backbone. PA is then transferred to the inner mitochondrial membrane to continue cardiolipin synthesis. Fourth, magnesium-dependent phosphatidate cytidylyltransferase catalyzes the conversion of PA into CDP-diacylglycerol. Fifth, CDP-diacylglycerol--glycerol-3-phosphate 3-phosphatidyltransferase synthesizes phosphatidylglycerophosphate (PGP). Sixth, phosphatidylglycerophosphatase and protein-tyrosine phosphatase dephosphorylates PGP to form phosphatidylglycerol (PG). Last, cardiolipin synthase catalyzes the synthesis of cardiolipin by transferring a phosphatidyl group from a second CDP-diacylglycerol to PG. It requires a divalent metal cation cofactor.

References:
PMID 15057822, PMID 22673903, PMID 15489334, PMID 15632090